iIT341_active (SystemsBioinformatics/ecmtool): Glycerolipid Synthesis
Organism: Helicobacter pylori 26695
7 reactions and 6 genes.
The model file names no subsystems; reactions are grouped by the subsystem or pathway that their identifiers have in BiGG, VMH, KEGG or MetaCyc, so a group may be only a fragment of its pathway.

1. PASYN HP (PASYN_HP)
   19 carbon cyclopropane-ACP + Glycerol 3-phosphate + Myristoyl-ACP (n-C14:0ACP) => 2 Acyl carrier protein + Phosphatidic acid Hp specific  (cytosol)
   Genes: HP1348

2. DASYN HP (DASYN_HP), EC 2.7.7.41
   CTP + H+ + Phosphatidic acid Hp specific <=> CDP-Diacylglycerol Hp specific + Diphosphate  (cytosol)
   Genes: HP0215

3. PGSA HP (PGSA_HP), EC 2.7.8.5
   CDP-Diacylglycerol Hp specific + Glycerol 3-phosphate <=> CMP + H+ + Phosphatidylglycerol phosphate Hp specific  (cytosol)
   Genes: HP1016

4. PGPP HP (PGPP_HP), EC 3.1.3.27
   H2O + Phosphatidylglycerol phosphate Hp specific => Phosphatidylglycerol Hp specific + Phosphate  (cytosol)
   Genes: HP0737

5. CLPNS HP (CLPNS_HP)
   2 Phosphatidylglycerol Hp specific <=> Cardiolipin (Hpylori) + Glycerol  (cytosol)

6. PSSA HP (PSSA_HP), EC 2.7.8.8
   CDP-Diacylglycerol Hp specific + L-Serine <=> CMP + H+ + Phosphatidylserine Hp specific  (cytosol)
   Genes: HP1071

7. PSD HP (PSD_HP), EC 4.1.1.65
   H+ + Phosphatidylserine Hp specific => CO2 + Phosphatidylethanolamine Hp specific  (cytosol)
   Genes: HP1357

Genes: HP0215, HP0737, HP1016, HP1348, HP1357, HP1071